# Biosynthesis of amino acids - Thermosphaera aggregans
KEGG pathway tag01230
Organism: Thermosphaera aggregans (Prokaryotes > Archaea > Thermoproteota > Thermosphaera)
The steps and any description are KEGG's general ones. This genome's genes are matched to them by orthology.
Class: Pathway map

This map presents a modular architecture of the biosynthesis pathways of twenty amino acids, which may be viewed as consisting of the core part and its extensions. The core part is the KEGG module for conversion of three-carbon compounds from glyceraldehyde-3P to pyruvate, together with the pathways around serine and glycine. This KEGG module is the most conserved one in the KEGG MODULE database and is found in almost all the completely sequenced genomes. The extensions are the pathways containing the reaction modules RM001, RM033, RM032, and RM002 for biosynthesis of branched-chain amino acids (left) and basic amino acids (bottom), and the pathways for biosynthesis of histidine and aromatic amino acids (top right). It is interesting to note that the so-called essential amino acids that cannot be synthesized in human and other organisms generally appear in these extensions. Furthermore, the bottom extension of basic amino acids appears to be most divergent containing multiple pathways for lysine biosynthesis and multiple gene sets for arginine biosynthesis.

Glycolysis, core module involving three-carbon compounds (module M00002, complete in this genome):
1) Glycerone phosphate <=> D-Glyceraldehyde 3-phosphate. D-Glyceraldehyde 3-phosphate <=> Glycerone phosphate (R01015, EC 5.3.1.1). Catalysed by triosephosphate isomerase (TIM): Tagg_1240.
2) D-Glyceraldehyde 3-phosphate <=> 3-Phospho-D-glyceroyl phosphate. D-Glyceraldehyde 3-phosphate + Orthophosphate + NAD+ <=> 3-Phospho-D-glyceroyl phosphate + NADH + H+ (R01061, EC 1.2.1.59). Catalysed by glyceraldehyde-3-phosphate dehydrogenase (NAD(P)+) (phosphorylating): Tagg_0301. Alternatively: D-Glyceraldehyde 3-phosphate + Orthophosphate + NADP+ <=> 3-Phospho-D-glyceroyl phosphate + NADPH + H+ (R01063, EC 1.2.1.59). Catalysed by glyceraldehyde-3-phosphate dehydrogenase (NAD(P)+) (phosphorylating): Tagg_0301.
3) 3-Phospho-D-glyceroyl phosphate <=> 3-Phospho-D-glycerate. ATP + 3-Phospho-D-glycerate <=> ADP + 3-Phospho-D-glyceroyl phosphate (R01512, EC 2.7.2.3). Catalysed by phosphoglycerate kinase: Tagg_0302.
  Alternative to steps 2-3: D-Glyceraldehyde 3-phosphate => 3-Phospho-D-glycerate. D-Glyceraldehyde 3-phosphate + H2O + 2 Oxidized ferredoxin <=> 3-Phospho-D-glycerate + 2 H+ + 2 Reduced ferredoxin (R07159, EC 1.2.7.6). Catalysed by glyceraldehyde-3-phosphate dehydrogenase (ferredoxin): Tagg_0452.
4) 3-Phospho-D-glycerate <=> 2-Phospho-D-glycerate. 2-Phospho-D-glycerate <=> 3-Phospho-D-glycerate (R01518, EC 5.4.2.12). Catalysed by 2,3-bisphosphoglycerate-independent phosphoglycerate mutase: Tagg_0654.
5) 2-Phospho-D-glycerate <=> Phosphoenolpyruvate. 2-Phospho-D-glycerate <=> Phosphoenolpyruvate + H2O (R00658, EC 4.2.1.11). Catalysed by enolase 1/2/3: Tagg_0174.
6) Phosphoenolpyruvate => Pyruvate. ATP + Pyruvate <=> ADP + Phosphoenolpyruvate (R00200, EC 2.7.1.40). Catalysed by pyruvate kinase: Tagg_1237.

Serine biosynthesis, glycerate-3P => serine (module M00020, complete in this genome):
1) 3-Phospho-D-glycerate <=> 3-Phosphonooxypyruvate. 3-Phospho-D-glycerate + NAD+ <=> 3-Phosphonooxypyruvate + NADH + H+ (R01513, EC 1.1.1.95). Catalysed by D-3-phosphoglycerate dehydrogenase / 2-oxoglutarate reductase: Tagg_1146.
2) 3-Phosphonooxypyruvate <=> O-Phospho-L-serine. O-Phospho-L-serine + 2-Oxoglutarate <=> 3-Phosphonooxypyruvate + L-Glutamate (R04173, EC 2.6.1.52). Catalysed by phosphoserine transaminase: Tagg_1145.
3) O-Phospho-L-serine => L-Serine. O-Phospho-L-serine + H2O <=> L-Serine + Orthophosphate (R00582, EC 3.1.3.3). Catalysed by phosphoserine phosphatase: Tagg_1093.

Pentose phosphate pathway, archaea, fructose-6P => ribose-5P (module M00580, complete in this genome):
1) D-Fructose 6-phosphate <=> D-arabino-Hex-3-ulose 6-phosphate. D-arabino-Hex-3-ulose 6-phosphate <=> D-Fructose 6-phosphate (R05339, EC 5.3.1.27). Catalysed by 6-phospho-3-hexuloisomerase: Tagg_0275.
2) D-arabino-Hex-3-ulose 6-phosphate <=> D-Ribulose 5-phosphate. D-Ribulose 5-phosphate + Formaldehyde <=> D-arabino-Hex-3-ulose 6-phosphate (R05338, EC 4.1.2.43). Catalysed by 3-hexulose-6-phosphate synthase: Tagg_1068.
3) D-Ribulose 5-phosphate <=> D-Ribose 5-phosphate. D-Ribose 5-phosphate <=> D-Ribulose 5-phosphate (R01056, EC 5.3.1.6). Catalysed by ribose 5-phosphate isomerase A: Tagg_0673.

Further reactions:
  N-Succinyl-LL-2,6-diaminoheptanedioate => LL-2,6-Diaminoheptanedioate. N-Succinyl-LL-2,6-diaminoheptanedioate + H2O <=> Succinate + LL-2,6-Diaminoheptanedioate (R02734, EC 3.5.1.18). Catalysed by succinyl-diaminopimelate desuccinylase: Tagg_0535.
  L-Methionine => S-Adenosyl-L-methionine. Orthophosphate + Diphosphate + S-Adenosyl-L-methionine <=> ATP + L-Methionine + H2O (R00177, EC 2.5.1.6). Catalysed by S-adenosylmethionine synthetase: Tagg_0194.
  Indoleglycerol phosphate => L-Tryptophan. L-Serine + Indoleglycerol phosphate <=> L-Tryptophan + D-Glyceraldehyde 3-phosphate + H2O (R02722, EC 4.2.1.20). Catalysed by tryptophan synthase beta chain: Tagg_0252.
  Carbamoyl phosphate + L-Ornithine => L-Citrulline. Carbamoyl phosphate + L-Ornithine <=> Orthophosphate + L-Citrulline (R01398, EC 2.1.3.3). Catalysed by ornithine carbamoyltransferase: Tagg_0312.
  O-Phospho-L-homoserine => L-Threonine. O-Phospho-L-homoserine + H2O <=> L-Threonine + Orthophosphate (R01466, EC 4.2.3.1). Catalysed by threonine synthase: Tagg_0014, Tagg_0552, Tagg_1273.
  D-Fructose 1,6-bisphosphate <=> D-Glyceraldehyde 3-phosphate. D-Fructose 1,6-bisphosphate <=> Glycerone phosphate + D-Glyceraldehyde 3-phosphate (R01068, EC 4.1.2.13). Catalysed by fructose 1,6-bisphosphate aldolase/phosphatase: Tagg_1241; fructose-bisphosphate aldolase, class I: Tagg_0554.
  Phenylpyruvate => L-Phenylalanine. L-Phenylalanine + 2-Oxoglutarate <=> Phenylpyruvate + L-Glutamate (R00694, EC 2.6.1.1). Catalysed by aspartate aminotransferase: Tagg_0668.
  3-(4-Hydroxyphenyl)pyruvate => L-Tyrosine. L-Tyrosine + 2-Oxoglutarate <=> 3-(4-Hydroxyphenyl)pyruvate + L-Glutamate (R00734, EC 2.6.1.1). Catalysed by aspartate aminotransferase: Tagg_0668.
  O-Acetyl-L-serine + Hydrogen sulfide => L-Cysteine. O-Acetyl-L-serine + Hydrogen sulfide <=> L-Cysteine + Acetate (R00897, EC 2.5.1.47, 2.5.1.65). Catalysed by cysteine synthase: Tagg_0239; cysteine synthase / O-phosphoserine sulfhydrylase / cystathionine beta-synthase: Tagg_1314.
  L-Serine + L-Homocysteine => L-Cystathionine. L-Serine + L-Homocysteine <=> L-Cystathionine + H2O (R01290, EC 4.2.1.22). Catalysed by cysteine synthase / O-phosphoserine sulfhydrylase / cystathionine beta-synthase: Tagg_1314.
  D-Ribose 5-phosphate => 5-Phospho-alpha-D-ribose 1-diphosphate. ATP + D-Ribose 5-phosphate <=> AMP + 5-Phospho-alpha-D-ribose 1-diphosphate (R01049, EC 2.7.6.1). Catalysed by ribose-phosphate pyrophosphokinase: Tagg_0139.
  Pyruvate => Oxaloacetate. ATP + Pyruvate + HCO3- <=> ADP + Orthophosphate + Oxaloacetate (R00344, EC 6.4.1.1). Catalysed by pyruvate carboxylase subunit A: Tagg_0533; pyruvate carboxylase subunit B: Tagg_0833.
  L-Aspartate <=> Oxaloacetate. L-Aspartate + 2-Oxoglutarate <=> Oxaloacetate + L-Glutamate (R00355, EC 2.6.1.1). Catalysed by aspartate aminotransferase: Tagg_0668.
  L-Glutamate => L-Glutamine. ATP + L-Glutamate + Ammonia <=> ADP + Orthophosphate + L-Glutamine (R00253, EC 6.3.1.2). Catalysed by glutamine synthetase: Tagg_0520.
  L-Glutamine => L-Glutamate. 2 L-Glutamate + NADP+ <=> L-Glutamine + 2-Oxoglutarate + NADPH + H+ (R00114, EC 1.4.1.13). Catalysed by glutamate synthase (NADPH) small chain: Tagg_0059.
  Glycine <=> L-Serine. 5,10-Methylenetetrahydrofolate + Glycine + H2O <=> Tetrahydrofolate + L-Serine (R00945, EC 2.1.2.1). Catalysed by glycine hydroxymethyltransferase: Tagg_0406.
  O-Phospho-L-serine => L-Cysteine. O-Phospho-L-serine + Hydrogen sulfide <=> L-Cysteine + Orthophosphate (R07274, EC 2.5.1.47, 2.5.1.65). Catalysed by cysteine synthase: Tagg_0239; cysteine synthase / O-phosphoserine sulfhydrylase / cystathionine beta-synthase: Tagg_1314.

Modules complete in this genome:
  Serine biosynthesis, glycerate-3P => serine (M00020)
  Glycolysis, core module involving three-carbon compounds (M00002)
  PRPP biosynthesis, ribose-5P => PRPP (M00005)
  Pentose phosphate pathway, archaea, fructose-6P => ribose-5P (M00580)
